One subsystem of Path2Models BMID000000140850, a genome-scale metabolic model of Sulfolobus islandicus (strain L.D.8.5 / Lassen #2): 2 reactions and 4 genes.
The model assigns no subsystems; reactions are grouped by the KEGG pathway of their KEGG reaction, so a group may be only a fragment of its pathway. Arrows are two-way because the pipeline did not curate directions.

1. L-tyrosine:2-oxoglutarate aminotransferase, EC 2.6.1.1, 2.6.1.5, 2.6.1.57, 2.6.1.9
   2-oxoglutarate + L-tyrosine zwitterion ⇌ 3-(4-hydroxyphenyl)pyruvate + L-glutamate  (intracellular)
   Genes: LD85_1437 or LD85_1747 or LD85_1914

2. Prephenate:NAD+ oxidoreductase(decarboxylating), EC 1.3.1.12, 1.3.1.43, 1.3.1.52
   prephenate + NAD(+) ⇌ NADH(2-) + CO(2) + 3-(4-hydroxyphenyl)pyruvate  (intracellular)
   Genes: LD85_2058

Subsystem: Novobiocin biosynthesis